Keratan sulfate biosynthesis in an organism or community that the file does not name
Subsystem of Skeletal Muscle ['T1(81436)'] (ACabbia/tissueModels-distance), a genome-scale metabolic model of an organism or community that the file does not name. It holds 59 reactions and 21 genes.
The model file names no subsystems; reactions are grouped by the subsystem or pathway that their identifiers have in BiGG, VMH, KEGG or MetaCyc, so a group may be only a fragment of its pathway.

reaction | equation | compartment | EC | gene rule | PMID
G14T18g: beta-N-acetylglucosaminylglycopeptide beta-1,4-galactosyltransferase, Golgi | Core 4 + 2 UDP-D-galactose(2-) -> 2 H+ + keratan sulfate II (core 4-linked) biosynthesis, precursor 1 + 2 UDP(3-) | Golgi apparatus | - | HGNC:924 or HGNC:925 or HGNC:926 or HGNC:928 | -
S23T4g: beta-galactoside alpha-2,3-sialyltransferase | CMP-N-acetyl-beta-neuraminate(2-) + keratan sulfate II (core 4-linked) biosynthesis, precursor 1 -> CMP(2-) + H+ + keratan sulfate II (core 4-linked) boisynthesis, precursor 2 | Golgi apparatus | - | HGNC:10862 or HGNC:10863 or HGNC:10864 | -
AG13T16g: N-acetyllactosaminide beta-1,3-N-acetylglucosaminyltransferase, Golgi apparatus | keratan sulfate II (core 4-linked) boisynthesis, precursor 2 + UDP-N-acetyl-alpha-D-glucosamine(2-) -> H+ + keratan sulfate II (core 4-linked) biosynthesis, precursor 3 + UDP(3-) | Golgi apparatus | - | HGNC:15683 or HGNC:15629 or HGNC:15685 or HGNC:21727 or HGNC:24139 or HGNC:18811 or HGNC:24139 or HGNC:15629 or HGNC:13528 | -
G14T19g: beta-N-acetylglucosaminylglycopeptide beta-1,4-galactosyltransferase, Golgi | keratan sulfate II (core 4-linked) biosynthesis, precursor 3 + UDP-D-galactose(2-) -> H+ + keratan sulfate II (core 4-linked) biosynthesis, precursor 4 + UDP(3-) | Golgi apparatus | - | HGNC:924 or HGNC:925 or HGNC:926 or HGNC:928 | -
AG13T17g: N-acetyllactosaminide beta-1,3-N-acetylglucosaminyltransferase, Golgi apparatus | keratan sulfate II (core 4-linked) biosynthesis, precursor 4 + UDP-N-acetyl-alpha-D-glucosamine(2-) -> H+ + keratan sulfate II (core 4-linked) biosynthesis, precursor 5 + UDP(3-) | Golgi apparatus | - | HGNC:15629 or HGNC:15685 or HGNC:15629 or HGNC:24139 or HGNC:18811 or HGNC:24139 or HGNC:21727 or HGNC:15683 or HGNC:13528 | -
S6T16g: galactose/N-acetylglucosamine 6-O-sulfotransferase, Golgi apparatus | keratan sulfate II (core 4-linked) biosynthesis, precursor 5 + 3'-phosphonato-5'-adenylyl sulfate(4-) -> H+ + keratan sulfate II (core 4-linked) biosynthesis, precursor 6 + adenosine 3',5'-bismonophosphate(4-) | Golgi apparatus | - | HGNC:1970 or HGNC:1972 or HGNC:1973 or HGNC:6938 | -
G14T20g: beta-N-acetylglucosaminylglycopeptide beta-1,4-galactosyltransferase, Golgi | keratan sulfate II (core 4-linked) biosynthesis, precursor 6 + UDP-D-galactose(2-) -> H+ + keratan sulfate II (core 4-linked) biosynthesis, precursor 7 + UDP(3-) | Golgi apparatus | - | HGNC:924 or HGNC:925 or HGNC:926 or HGNC:928 | -
AG13T18g: N-acetyllactosaminide beta-1,3-N-acetylglucosaminyltransferase, Golgi apparatus | keratan sulfate II (core 4-linked) biosynthesis, precursor 7 + UDP-N-acetyl-alpha-D-glucosamine(2-) -> H+ + keratan sulfate II (core 4-linked) biosynthesis, precursor 8 + UDP(3-) | Golgi apparatus | - | HGNC:15629 or HGNC:15685 or HGNC:15629 or HGNC:24139 or HGNC:18811 or HGNC:24139 or HGNC:21727 or HGNC:15683 or HGNC:13528 | -
S6T17g: galactose/N-acetylglucosamine 6-O-sulfotransferase, Golgi apparatus | keratan sulfate II (core 4-linked) biosynthesis, precursor 8 + 3'-phosphonato-5'-adenylyl sulfate(4-) -> H+ + keratan sulfate II (core 4-linked) biosynthesis, precursor 9 + adenosine 3',5'-bismonophosphate(4-) | Golgi apparatus | - | HGNC:1970 or HGNC:1972 or HGNC:1973 or HGNC:6938 | -
G14T21g: beta-N-acetylglucosaminylglycopeptide beta-1,4-galactosyltransferase, Golgi | keratan sulfate II (core 4-linked) biosynthesis, precursor 9 + UDP-D-galactose(2-) -> H+ + keratan sulfate II (core 4-linked) biosynthesis, precursor 10 + UDP(3-) | Golgi apparatus | - | HGNC:924 or HGNC:925 or HGNC:926 or HGNC:928 | -
S6T18g: galactose/N-acetylglucosamine 6-O-sulfotransferase, Golgi apparatus | keratan sulfate II (core 4-linked) biosynthesis, precursor 10 + 3'-phosphonato-5'-adenylyl sulfate(4-) -> H+ + keratan sulfate II (core 4-linked) + adenosine 3',5'-bismonophosphate(4-) | Golgi apparatus | - | HGNC:1969 or HGNC:1971 | -
S23T2g: beta-galactoside alpha-2,3-sialyltransferase (core 2) | CMP-N-acetyl-beta-neuraminate(2-) + Core 2 -> CMP(2-) + H+ + keratan sulfate II (core 2-linked) biosynthesis, precursor 1 | Golgi apparatus | - | HGNC:10862 or HGNC:10863 or HGNC:10864 | -
G14T2g: beta-N-acetylglucosaminylglycopeptide beta-1,4-galactosyltransferase, Golgi | keratan sulfate II (core 2-linked) biosynthesis, precursor 1 + UDP-D-galactose(2-) -> H+ + keratan sulfate II (core 2-linked) biosynthesis, precursor 2 + UDP(3-) | Golgi apparatus | - | HGNC:924 or HGNC:925 or HGNC:926 or HGNC:928 | -
AG13T1g: N-acetyllactosaminide beta-1,3-N-acetylglucosaminyltransferase, Golgi apparatus | keratan sulfate II (core 2-linked) biosynthesis, precursor 2 + UDP-N-acetyl-alpha-D-glucosamine(2-) -> H+ + keratan sulfate II (core 2-linked) biosynthesis, precursor 3 + UDP(3-) | Golgi apparatus | - | HGNC:15685 or HGNC:15629 or HGNC:18811 or HGNC:24139 or HGNC:24139 or HGNC:21727 or HGNC:13528 or HGNC:15629 or HGNC:15683 | -
G14T3g: beta-N-acetylglucosaminylglycopeptide beta-1,4-galactosyltransferase, Golgi | keratan sulfate II (core 2-linked) biosynthesis, precursor 3 + UDP-D-galactose(2-) -> H+ + keratan sulfate II (core 2-linked) biosynthesis, precursor 4 + UDP(3-) | Golgi apparatus | - | HGNC:924 or HGNC:925 or HGNC:926 or HGNC:928 | -
AG13T2g: N-acetyllactosaminide beta-1,3-N-acetylglucosaminyltransferase, Golgi apparatus | keratan sulfate II (core 2-linked) biosynthesis, precursor 4 + UDP-N-acetyl-alpha-D-glucosamine(2-) -> H+ + keratan sulfate II (core 2-linked) biosynthesis, precursor 5 + UDP(3-) | Golgi apparatus | - | HGNC:15683 or HGNC:24139 or HGNC:15685 or HGNC:21727 or HGNC:24139 or HGNC:18811 or HGNC:13528 or HGNC:15629 or HGNC:15629 | -
S6T1g: galactose/N-acetylglucosamine 6-O-sulfotransferase, Golgi apparatus | keratan sulfate II (core 2-linked) biosynthesis, precursor 5 + 3'-phosphonato-5'-adenylyl sulfate(4-) -> H+ + keratan sulfate II (core 2-linked) biosynthesis, precursor 6 + adenosine 3',5'-bismonophosphate(4-) | Golgi apparatus | - | HGNC:1970 or HGNC:1972 or HGNC:1973 or HGNC:6938 | -
G14T4g: beta-N-acetylglucosaminylglycopeptide beta-1,4-galactosyltransferase, Golgi | keratan sulfate II (core 2-linked) biosynthesis, precursor 6 + UDP-D-galactose(2-) -> H+ + keratan sulfate II (core 2-linked) biosynthesis, precursor 7 + UDP(3-) | Golgi apparatus | - | HGNC:924 or HGNC:925 or HGNC:926 or HGNC:928 | -
AG13T3g: N-acetyllactosaminide beta-1,3-N-acetylglucosaminyltransferase, Golgi apparatus | keratan sulfate II (core 2-linked) biosynthesis, precursor 7 + UDP-N-acetyl-alpha-D-glucosamine(2-) -> H+ + keratan sulfate II (core 2-linked) biosynthesis, precursor 8 + UDP(3-) | Golgi apparatus | - | HGNC:13528 or HGNC:15685 or HGNC:24139 or HGNC:15629 or HGNC:15683 or HGNC:24139 or HGNC:15629 or HGNC:18811 or HGNC:21727 | -
S6T2g: galactose/N-acetylglucosamine 6-O-sulfotransferase, Golgi apparatus | keratan sulfate II (core 2-linked) biosynthesis, precursor 8 + 3'-phosphonato-5'-adenylyl sulfate(4-) -> H+ + keratan sulfate II (core 2-linked) biosynthesis, precursor 9 + adenosine 3',5'-bismonophosphate(4-) | Golgi apparatus | - | HGNC:1970 or HGNC:1972 or HGNC:1973 or HGNC:6938 | -
G14T5g: beta-N-acetylglucosaminylglycopeptide beta-1,4-galactosyltransferase, Golgi | keratan sulfate II (core 2-linked) biosynthesis, precursor 9 + UDP-D-galactose(2-) -> H+ + keratan sulfate II (core 2-linked) biosynthesis, precursor 10 + UDP(3-) | Golgi apparatus | - | HGNC:924 or HGNC:925 or HGNC:926 or HGNC:928 | -
S6T3g: galactose/N-acetylglucosamine 6-O-sulfotransferase, Golgi apparatus | keratan sulfate II (core 2-linked) biosynthesis, precursor 10 + 3'-phosphonato-5'-adenylyl sulfate(4-) -> H+ + keratan sulfate II (core 2-linked) + adenosine 3',5'-bismonophosphate(4-) | Golgi apparatus | - | HGNC:1969 or HGNC:1971 | -
S23T3g: beta-galactoside alpha-2,3-sialyltransferase (complex N-glycan) | CMP-N-acetyl-beta-neuraminate(2-) + {[galactosyl-(1,4)-N-Acetyl-glucosaminyl-(1,2)-mannosyl-(1,3)-],[N-acetyl-glucosaminyl-(1,2)-mannosyl-(1,6)-]mannosyl-(1,4)-N-acetyl-glucosaminyl-(1,4)-[fucosyl-(1,6)]-N-acetyl-glucosaminyl}asparagine -> CMP(2-) + H+ + keratan sulfate I biosynthesis, precursor 1 | Golgi apparatus | - | HGNC:10866 | -
AG13T4g: N-acetyllactosaminide beta-1,3-N-acetylglucosaminyltransferase, Golgi apparatus | keratan sulfate I biosynthesis, precursor 1 + UDP-N-acetyl-alpha-D-glucosamine(2-) -> H+ + keratan sulfate I biosynthesis, precursor 2 + UDP(3-) | Golgi apparatus | - | HGNC:15685 or HGNC:15629 or HGNC:18811 or HGNC:13528 or HGNC:24139 or HGNC:21727 or HGNC:24139 or HGNC:15629 or HGNC:15683 | -
G14T6g: beta-N-acetylglucosaminylglycopeptide beta-1,4-galactosyltransferase, Golgi | keratan sulfate I biosynthesis, precursor 2 + UDP-D-galactose(2-) -> H+ + keratan sulfate I biosynthesis, precursor 3 + UDP(3-) | Golgi apparatus | - | HGNC:924 or HGNC:925 or HGNC:926 or HGNC:928 | -
AG13T5g: N-acetyllactosaminide beta-1,3-N-acetylglucosaminyltransferase, Golgi apparatus | keratan sulfate I biosynthesis, precursor 3 + UDP-N-acetyl-alpha-D-glucosamine(2-) -> H+ + keratan sulfate I biosynthesis, precursor 4 + UDP(3-) | Golgi apparatus | - | HGNC:15683 or HGNC:24139 or HGNC:15685 or HGNC:21727 or HGNC:24139 or HGNC:18811 or HGNC:13528 or HGNC:15629 or HGNC:15629 | -
S6T4g: galactose/N-acetylglucosamine 6-O-sulfotransferase, Golgi apparatus | keratan sulfate I biosynthesis, precursor 4 + 3'-phosphonato-5'-adenylyl sulfate(4-) -> H+ + keratan sulfate I biosynthesis, precursor 5 + adenosine 3',5'-bismonophosphate(4-) | Golgi apparatus | - | HGNC:1970 or HGNC:1972 or HGNC:1973 or HGNC:6938 | -
G14T7g: beta-N-acetylglucosaminylglycopeptide beta-1,4-galactosyltransferase, Golgi | keratan sulfate I biosynthesis, precursor 5 + UDP-D-galactose(2-) -> H+ + keratan sulfate I biosynthesis, precursor 6 + UDP(3-) | Golgi apparatus | - | HGNC:924 or HGNC:925 or HGNC:926 or HGNC:928 | -
AG13T6g: N-acetyllactosaminide beta-1,3-N-acetylglucosaminyltransferase, Golgi apparatus | keratan sulfate I biosynthesis, precursor 6 + UDP-N-acetyl-alpha-D-glucosamine(2-) -> H+ + keratan sulfate I biosynthesis, precursor 7 + UDP(3-) | Golgi apparatus | - | HGNC:15683 or HGNC:24139 or HGNC:15685 or HGNC:21727 or HGNC:24139 or HGNC:18811 or HGNC:13528 or HGNC:15629 or HGNC:15629 | -
S6T5g: galactose/N-acetylglucosamine 6-O-sulfotransferase, Golgi apparatus | keratan sulfate I biosynthesis, precursor 7 + 3'-phosphonato-5'-adenylyl sulfate(4-) -> H+ + keratan sulfate I biosynthesis, precursor 8 + adenosine 3',5'-bismonophosphate(4-) | Golgi apparatus | - | HGNC:1970 or HGNC:1972 or HGNC:1973 or HGNC:6938 | -
G14T8g: beta-N-acetylglucosaminylglycopeptide beta-1,4-galactosyltransferase, Golgi | keratan sulfate I biosynthesis, precursor 8 + UDP-D-galactose(2-) -> H+ + keratan sulfate I biosynthesis, precursor 9 + UDP(3-) | Golgi apparatus | - | HGNC:924 or HGNC:925 or HGNC:926 or HGNC:928 | -
AG13T7g: N-acetyllactosaminide beta-1,3-N-acetylglucosaminyltransferase, Golgi apparatus | keratan sulfate I biosynthesis, precursor 9 + UDP-N-acetyl-alpha-D-glucosamine(2-) -> H+ + keratan sulfate I biosynthesis, precursor 10 + UDP(3-) | Golgi apparatus | - | HGNC:15683 or HGNC:24139 or HGNC:15685 or HGNC:21727 or HGNC:24139 or HGNC:18811 or HGNC:13528 or HGNC:15629 or HGNC:15629 | -
S6T6g: galactose/N-acetylglucosamine 6-O-sulfotransferase, Golgi apparatus | keratan sulfate I biosynthesis, precursor 10 + 3'-phosphonato-5'-adenylyl sulfate(4-) -> H+ + keratan sulfate I biosynthesis, precursor 11 + adenosine 3',5'-bismonophosphate(4-) | Golgi apparatus | - | HGNC:1970 or HGNC:1972 or HGNC:1973 or HGNC:6938 | -
G14T9g: beta-N-acetylglucosaminylglycopeptide beta-1,4-galactosyltransferase, Golgi | keratan sulfate I biosynthesis, precursor 11 + UDP-D-galactose(2-) -> H+ + keratan sulfate I biosynthesis, precursor 12 + UDP(3-) | Golgi apparatus | - | HGNC:924 or HGNC:925 or HGNC:926 or HGNC:928 | -
AG13T8g: N-acetyllactosaminide beta-1,3-N-acetylglucosaminyltransferase, Golgi apparatus | keratan sulfate I biosynthesis, precursor 12 + UDP-N-acetyl-alpha-D-glucosamine(2-) -> H+ + keratan sulfate I biosynthesis, precursor 13 + UDP(3-) | Golgi apparatus | - | HGNC:15683 or HGNC:24139 or HGNC:15685 or HGNC:21727 or HGNC:24139 or HGNC:18811 or HGNC:13528 or HGNC:15629 or HGNC:15629 | -
S6T7g: galactose/N-acetylglucosamine 6-O-sulfotransferase, Golgi apparatus | keratan sulfate I biosynthesis, precursor 13 + 3'-phosphonato-5'-adenylyl sulfate(4-) -> H+ + keratan sulfate I biosynthesis, precursor 14 + adenosine 3',5'-bismonophosphate(4-) | Golgi apparatus | - | HGNC:1970 or HGNC:1972 or HGNC:1973 or HGNC:6938 | -
G14T10g: beta-N-acetylglucosaminylglycopeptide beta-1,4-galactosyltransferase, Golgi | keratan sulfate I biosynthesis, precursor 14 + UDP-D-galactose(2-) -> H+ + keratan sulfate I biosynthesis, precursor 15 + UDP(3-) | Golgi apparatus | - | HGNC:924 or HGNC:925 or HGNC:926 or HGNC:928 | -
AG13T9g: N-acetyllactosaminide beta-1,3-N-acetylglucosaminyltransferase, Golgi apparatus | keratan sulfate I biosynthesis, precursor 15 + UDP-N-acetyl-alpha-D-glucosamine(2-) -> H+ + keratan sulfate I biosynthesis, precursor 16 + UDP(3-) | Golgi apparatus | - | HGNC:21727 or HGNC:15683 or HGNC:13528 or HGNC:24139 or HGNC:15629 or HGNC:24139 or HGNC:15629 or HGNC:15685 or HGNC:18811 | -
S6T8g: galactose/N-acetylglucosamine 6-O-sulfotransferase, Golgi apparatus | keratan sulfate I biosynthesis, precursor 16 + 3'-phosphonato-5'-adenylyl sulfate(4-) -> H+ + keratan sulfate I biosynthesis, precursor 17 + adenosine 3',5'-bismonophosphate(4-) | Golgi apparatus | - | HGNC:1970 or HGNC:1972 or HGNC:1973 or HGNC:6938 | -
G14T11g: beta-N-acetylglucosaminylglycopeptide beta-1,4-galactosyltransferase, Golgi | keratan sulfate I biosynthesis, precursor 17 + UDP-D-galactose(2-) -> H+ + keratan sulfate I biosynthesis, precursor 18 + UDP(3-) | Golgi apparatus | - | HGNC:924 or HGNC:925 or HGNC:926 or HGNC:928 | -
AG13T10g: N-acetyllactosaminide beta-1,3-N-acetylglucosaminyltransferase, Golgi apparatus | keratan sulfate I biosynthesis, precursor 18 + UDP-N-acetyl-alpha-D-glucosamine(2-) -> H+ + keratan sulfate I biosynthesis, precursor 19 + UDP(3-) | Golgi apparatus | - | HGNC:15683 or HGNC:15629 or HGNC:15685 or HGNC:21727 or HGNC:24139 or HGNC:18811 or HGNC:24139 or HGNC:13528 or HGNC:15629 | -
S6T9g: galactose/N-acetylglucosamine 6-O-sulfotransferase, Golgi apparatus | keratan sulfate I biosynthesis, precursor 19 + 3'-phosphonato-5'-adenylyl sulfate(4-) -> H+ + keratan sulfate I biosynthesis, precursor 20 + adenosine 3',5'-bismonophosphate(4-) | Golgi apparatus | - | HGNC:1970 or HGNC:1972 or HGNC:1973 or HGNC:6938 | -
G14T12g: beta-N-acetylglucosaminylglycopeptide beta-1,4-galactosyltransferase, Golgi | keratan sulfate I biosynthesis, precursor 20 + UDP-D-galactose(2-) -> H+ + keratan sulfate I biosynthesis, precursor 21 + UDP(3-) | Golgi apparatus | - | HGNC:924 or HGNC:925 or HGNC:926 or HGNC:928 | -
AG13T11g: N-acetyllactosaminide beta-1,3-N-acetylglucosaminyltransferase, Golgi apparatus | keratan sulfate I biosynthesis, precursor 21 + UDP-N-acetyl-alpha-D-glucosamine(2-) -> H+ + keratan sulfate I biosynthesis, precursor 22 + UDP(3-) | Golgi apparatus | - | HGNC:15683 or HGNC:24139 or HGNC:15685 or HGNC:21727 or HGNC:24139 or HGNC:18811 or HGNC:13528 or HGNC:15629 or HGNC:15629 | -
S6T10g: galactose/N-acetylglucosamine 6-O-sulfotransferase, Golgi apparatus | keratan sulfate I biosynthesis, precursor 22 + 3'-phosphonato-5'-adenylyl sulfate(4-) -> H+ + keratan sulfate I biosynthesis, precursor 23 + adenosine 3',5'-bismonophosphate(4-) | Golgi apparatus | - | HGNC:1970 or HGNC:1972 or HGNC:1973 or HGNC:6938 | -
G14T13g: beta-N-acetylglucosaminylglycopeptide beta-1,4-galactosyltransferase, Golgi | keratan sulfate I biosynthesis, precursor 23 + UDP-D-galactose(2-) -> H+ + keratan sulfate I biosynthesis, precursor 24 + UDP(3-) | Golgi apparatus | - | HGNC:924 or HGNC:925 or HGNC:926 or HGNC:928 | -
AG13T12g: N-acetyllactosaminide beta-1,3-N-acetylglucosaminyltransferase, Golgi apparatus | keratan sulfate I biosynthesis, precursor 24 + UDP-N-acetyl-alpha-D-glucosamine(2-) -> H+ + keratan sulfate I biosynthesis, precursor 25 + UDP(3-) | Golgi apparatus | - | HGNC:15683 or HGNC:24139 or HGNC:15685 or HGNC:21727 or HGNC:24139 or HGNC:18811 or HGNC:13528 or HGNC:15629 or HGNC:15629 | -
S6T11g: galactose/N-acetylglucosamine 6-O-sulfotransferase, Golgi apparatus | keratan sulfate I biosynthesis, precursor 25 + 3'-phosphonato-5'-adenylyl sulfate(4-) -> H+ + keratan sulfate I biosynthesis, precursor 26 + adenosine 3',5'-bismonophosphate(4-) | Golgi apparatus | - | HGNC:1970 or HGNC:1972 or HGNC:1973 or HGNC:6938 | -
G14T14g: beta-N-acetylglucosaminylglycopeptide beta-1,4-galactosyltransferase, Golgi | keratan sulfate I biosynthesis, precursor 26 + UDP-D-galactose(2-) -> H+ + keratan sulfate I biosynthesis, precursor 27 + UDP(3-) | Golgi apparatus | - | HGNC:924 or HGNC:925 or HGNC:926 or HGNC:928 | -
AG13T13g: N-acetyllactosaminide beta-1,3-N-acetylglucosaminyltransferase, Golgi apparatus | keratan sulfate I biosynthesis, precursor 27 + UDP-N-acetyl-alpha-D-glucosamine(2-) -> H+ + keratan sulfate I biosynthesis, precursor 28 + UDP(3-) | Golgi apparatus | - | HGNC:15683 or HGNC:24139 or HGNC:15685 or HGNC:21727 or HGNC:24139 or HGNC:18811 or HGNC:13528 or HGNC:15629 or HGNC:15629 | -
S6T12g: galactose/N-acetylglucosamine 6-O-sulfotransferase, Golgi apparatus | keratan sulfate I biosynthesis, precursor 28 + 3'-phosphonato-5'-adenylyl sulfate(4-) -> H+ + keratan sulfate I biosynthesis, precursor 29 + adenosine 3',5'-bismonophosphate(4-) | Golgi apparatus | - | HGNC:1970 or HGNC:1972 or HGNC:1973 or HGNC:6938 | -
G14T15g: beta-N-acetylglucosaminylglycopeptide beta-1,4-galactosyltransferase, Golgi | keratan sulfate I biosynthesis, precursor 29 + UDP-D-galactose(2-) -> H+ + keratan sulfate I biosynthesis, precursor 30 + UDP(3-) | Golgi apparatus | - | HGNC:924 or HGNC:925 or HGNC:926 or HGNC:928 | -
AG13T14g: N-acetyllactosaminide beta-1,3-N-acetylglucosaminyltransferase, Golgi apparatus | keratan sulfate I biosynthesis, precursor 30 + UDP-N-acetyl-alpha-D-glucosamine(2-) -> H+ + keratan sulfate I biosynthesis, precursor 31 + UDP(3-) | Golgi apparatus | - | HGNC:15683 or HGNC:24139 or HGNC:15685 or HGNC:21727 or HGNC:24139 or HGNC:18811 or HGNC:13528 or HGNC:15629 or HGNC:15629 | -
S6T13g: galactose/N-acetylglucosamine 6-O-sulfotransferase, Golgi apparatus | keratan sulfate I biosynthesis, precursor 31 + 3'-phosphonato-5'-adenylyl sulfate(4-) -> H+ + keratan sulfate I biosynthesis, precursor 32 + adenosine 3',5'-bismonophosphate(4-) | Golgi apparatus | - | HGNC:1970 or HGNC:1972 or HGNC:1973 or HGNC:6938 | -
G14T16g: beta-N-acetylglucosaminylglycopeptide beta-1,4-galactosyltransferase, Golgi | keratan sulfate I biosynthesis, precursor 32 + UDP-D-galactose(2-) -> H+ + keratan sulfate I biosynthesis, precursor 33 + UDP(3-) | Golgi apparatus | - | HGNC:924 or HGNC:925 or HGNC:926 or HGNC:928 | -
AG13T15g: N-acetyllactosaminide beta-1,3-N-acetylglucosaminyltransferase, Golgi apparatus | keratan sulfate I biosynthesis, precursor 33 + UDP-N-acetyl-alpha-D-glucosamine(2-) -> H+ + keratan sulfate I biosynthesis, precursor 34 + UDP(3-) | Golgi apparatus | - | HGNC:15683 or HGNC:24139 or HGNC:15685 or HGNC:21727 or HGNC:24139 or HGNC:18811 or HGNC:13528 or HGNC:15629 or HGNC:15629 | -
S6T14g: galactose/N-acetylglucosamine 6-O-sulfotransferase, Golgi apparatus | keratan sulfate I biosynthesis, precursor 34 + 3'-phosphonato-5'-adenylyl sulfate(4-) -> H+ + keratan sulfate I biosynthesis, precursor 35 + adenosine 3',5'-bismonophosphate(4-) | Golgi apparatus | - | HGNC:1970 or HGNC:1972 or HGNC:1973 or HGNC:6938 | -
G14T17g: beta-N-acetylglucosaminylglycopeptide beta-1,4-galactosyltransferase, Golgi | keratan sulfate I biosynthesis, precursor 35 + UDP-D-galactose(2-) -> H+ + keratan sulfate I biosynthesis, precursor 36 + UDP(3-) | Golgi apparatus | - | HGNC:924 or HGNC:925 or HGNC:926 or HGNC:928 | -
S6T15g: galactose/N-acetylglucosamine 6-O-sulfotransferase, Golgi apparatus | keratan sulfate I biosynthesis, precursor 36 + 3'-phosphonato-5'-adenylyl sulfate(4-) -> H+ + keratan sulfate I + adenosine 3',5'-bismonophosphate(4-) | Golgi apparatus | - | HGNC:1969 or HGNC:1971 | -

Genes: HGNC:15683, HGNC:15629, HGNC:15685, HGNC:21727, HGNC:24139, HGNC:18811, HGNC:13528, HGNC:924, HGNC:925, HGNC:926, HGNC:928, HGNC:10862, HGNC:10863, HGNC:10864, HGNC:10866, HGNC:1970, HGNC:1972, HGNC:1973, HGNC:6938, HGNC:1969, HGNC:1971